One carbon pool by folate in an organism or community that the file does not name
Subsystem of GEM_ADVE_OB3b_pMMO_RA (junwony/OB3b_GEM), a genome-scale metabolic model of an organism or community that the file does not name. It holds 8 reactions and 6 genes.
The model file names no subsystems; reactions are grouped by the subsystem or pathway that their identifiers have in BiGG, VMH, KEGG or MetaCyc, so a group may be only a fragment of its pathway.

1. 5-methyltetrahydrofolate:NADP+ oxidoreductase, EC 1.5.1.20
   NADP + 5-Methyltetrahydrofolate <-> NADPH + H+ + 5-10-Methylenetetrahydrofolate  (cytosol)
   Genes: ADVE02_v2_11114

2. 5,10-methylenetetrahydrofolate:NADP+ oxidoreductase, EC 1.5.1.5
   NADP + 5-10-Methylenetetrahydrofolate <-> NADPH + 5-10-Methenyltetrahydrofolate  (cytosol)
   Genes: ADVE02_v2_12564

3. 5,10-Methenyltetrahydrofolate 5-hydrolase(decyclizing), EC 3.5.4.9
   H2O + 5-10-Methenyltetrahydrofolate <-> H+ + 10-Formyltetrahydrofolate  (cytosol)
   Genes: ADVE02_v2_12568 or ADVE02_v2_12564

4. 5-methyltetrahydrofolate:NAD+ oxidoreductase, EC 1.5.1.20
   NAD + 5-Methyltetrahydrofolate <-> NADH + H+ + 5-10-Methylenetetrahydrofolate  (cytosol)
   Genes: ADVE02_v2_11114

5. 5-Formyltetrahydrofolate cyclo-ligase (ADP-forming), EC 6.3.3.2
   ATP + 5-Formyltetrahydrofolate -> ADP + Phosphate + 5-10-Methenyltetrahydrofolate  (cytosol)
   Genes: ADVE02_v2_13866

6. Formate:tetrahydrofolate ligase (ADP-forming), EC 6.3.4.3
   ATP + Formate + Tetrahydrofolate -> ADP + Phosphate + 10-Formyltetrahydrofolate  (cytosol)
   Genes: ADVE02_v2_12568

7. 5,6,7,8-Tetrahydrofolate:NADP+ oxidoreductase, EC 1.5.1.3
   NADP + Tetrahydrofolate <-> NADPH + H+ + Dihydrofolate  (cytosol)
   Genes: ADVE02_v2_10741 or ADVE02_v2_10856

8. Dihydrofolate:NADP+ oxidoreductase, EC 1.5.1.3
   NADP + Dihydrofolate <-> NADPH + H+ + Folate  (cytosol)
   Genes: ADVE02_v2_10741 or ADVE02_v2_10856